One subsystem of AGORA2 Helicobacter pylori Hp M1, a genome-scale metabolic model of Helicobacter pylori Hp M1, version 2.01: 148 reactions and 34 genes (part 2 of 2).
Reactions are grouped by the subsystem they have in other AGORA2 strains.

75. anteisopentadecanoyl-CDPdiacylglycerolsn-glycerol-3-phosphate 3-phosphatidyltransferase, EC 2.7.8.5
   CDP-1,2-dianteisopentadecanoylglycerol (12-methyl-tetradecanoyl, anteiso-C15) + Glycerol 3-phosphate → CMP + proton + Phosphatidylglycerophosphate (12-methyl-tetradecanoyl, anteiso-C15)  (cytoplasm)
   Genes: WP_000866197.1 or HPHPM1_RS05410
   MetaNetX MNXR28720

76. anteisopentadecanoyl-Phosphatidylglycerophosphate phosphohydrolase, EC 3.1.3.27
   Water + Phosphatidylglycerophosphate (12-methyl-tetradecanoyl, anteiso-C15) → Phosphatidylglycerol (12-methyl-tetradecanoyl, anteiso-C15) + hydrogenphosphate  (cytoplasm)
   Genes: WP_000357117.1 or HPHPM1_RS07200
   MetaNetX MNXR28726

77. anteisopentadecanoyl-CDPdiacylglycerol-serine O-phosphatidyltransferase, EC 2.7.8.8
   CDP-1,2-dianteisopentadecanoylglycerol (12-methyl-tetradecanoyl, anteiso-C15) + L-serine → CMP + proton + Phosphatidylserine (12-methyl-tetradecanoyl, anteiso-C15)  (cytoplasm)
   Genes: HPHPM1_RS05140 or WP_001122196.1
   MetaNetX MNXR28687

78. anteisopentadecanoyl-phosphatidylserine decarboxylase, EC 4.1.1.65
   proton + Phosphatidylserine (12-methyl-tetradecanoyl, anteiso-C15) → Carbon dioxide + Phosphatidylethanolamine (12-methyl-tetradecanoyl, anteiso-C15)  (cytoplasm)
   Genes: WP_000226171.1
   MetaNetX MNXR28693

79. anteisopentadecanoyl-glycerol-3-phosphate O-acyltransferase, EC 2.3.1.15
   fa4coa,Anteiso-C15:0 CoA Anteisopentadecanoyl-CoA + Glycerol 3-phosphate + proton → 1-anteisopentadecanoyl-sn-glycerol 3-phosphate (12-methyl-tetradecanoyl, anteiso-C15) + Coenzyme A  (cytoplasm)
   Genes: WP_001879001.1 or (HPHPM1_RS02790 and HPHPM1_RS04305)
   MetaNetX MNXR28666

80. anteisoheptadecanoyl-1-acylglycerol-3-phosphate O-acyltransferase, EC 2.3.1.51
   1-anteisoheptadecanoyl-sn-glycerol 3-phosphate (14-methyl-hexadecanoyl, anteiso-C17) + fa12coa,Anteiso-C17:0 CoA Anteisoheptadecanoyl-CoA → Coenzyme A + 1,2-dianteisoheptadecanoyl-sn-glycerol 3-phosphate (14-methyl-hexadecanoyl, anteiso-C17)  (cytoplasm)
   Genes: WP_000841635.1 or HPHPM1_RS09825
   MetaNetX MNXR28671

81. anteisoheptadecanoyl-phosphatidate cytidylyltransferase, EC 2.7.7.41
   CTP + proton + 1,2-dianteisoheptadecanoyl-sn-glycerol 3-phosphate (14-methyl-hexadecanoyl, anteiso-C17) → CDP-1,2-dianteisoheptadecanoylglycerol (14-methyl-hexadecanoyl, anteiso-C17) + Diphosphate  (cytoplasm)
   Genes: WP_000656956.1 or HPHPM1_RS08580 or HPHPM1_RS04375
   MetaNetX MNXR80502

82. anteisoheptadecanoyl-CDPdiacylglycerolsn-glycerol-3-phosphate 3-phosphatidyltransferase, EC 2.7.8.5
   CDP-1,2-dianteisoheptadecanoylglycerol (14-methyl-hexadecanoyl, anteiso-C17) + Glycerol 3-phosphate → CMP + proton + Phosphatidylglycerophosphate (14-methyl-hexadecanoyl, anteiso-C17)  (cytoplasm)
   Genes: WP_000866197.1 or HPHPM1_RS05410
   MetaNetX MNXR28717

83. anteisoheptadecanoyl-Phosphatidylglycerophosphate phosphohydrolase, EC 3.1.3.27
   Water + Phosphatidylglycerophosphate (14-methyl-hexadecanoyl, anteiso-C17) → Phosphatidylglycerol (14-methyl-hexadecanoyl, anteiso-C17) + hydrogenphosphate  (cytoplasm)
   Genes: HPHPM1_RS07200 or WP_000357117.1
   MetaNetX MNXR28723

84. anteisoheptadecanoyl-CDPdiacylglycerol-serine O-phosphatidyltransferase, EC 2.7.8.8
   CDP-1,2-dianteisoheptadecanoylglycerol (14-methyl-hexadecanoyl, anteiso-C17) + L-serine → CMP + proton + Phosphatidylserine (14-methyl-hexadecanoyl, anteiso-C17)  (cytoplasm)
   Genes: WP_001122196.1 or HPHPM1_RS05140
   MetaNetX MNXR28684

85. anteisoheptadecanoyl-phosphatidylserine decarboxylase, EC 4.1.1.65
   proton + Phosphatidylserine (14-methyl-hexadecanoyl, anteiso-C17) → Carbon dioxide + Phosphatidylethanolamine (14-methyl-hexadecanoyl, anteiso-C17)  (cytoplasm)
   Genes: WP_000226171.1
   MetaNetX MNXR28690

86. anteisoheptadecanoyl-glycerol-3-phosphate O-acyltransferase, EC 2.3.1.15
   fa12coa,Anteiso-C17:0 CoA Anteisoheptadecanoyl-CoA + Glycerol 3-phosphate → 1-anteisoheptadecanoyl-sn-glycerol 3-phosphate (14-methyl-hexadecanoyl, anteiso-C17) + Coenzyme A  (cytoplasm)
   Genes: WP_001879001.1 or (HPHPM1_RS04305 and HPHPM1_RS02790)
   MetaNetX MNXR28663

87. N-Acyl-L-amino-acid amidohydrolase
   N-Acyl-L-amino acid + Water ⇌ R total + proton + L-2-Amino acid  (cytoplasm)
   Genes: WP_000339245.1

88. 6-carboxyhexanoate-CoA ligase, EC 6.2.1.14
   ATP + Coenzyme A + Pimelate → AMP + Pimeloyl-CoA + Diphosphate  (cytoplasm)
   MetaNetX MNXR1141

89. Choline dehydrogenase (NADP)
   Choline + Nicotinamide adenine dinucleotide phosphate ⇌ betaine aldehyde + proton + Nicotinamide adenine dinucleotide phosphate - reduced  (cytoplasm)
   Genes: HPHPM1_RS02970 or HPHPM1_RS06190

90. diacylglycerol kinase (n-C12:0), EC 2.7.1.107
   1,2-Diacyl-sn-glycerol (didodecanoyl, n-C12:0) + ATP → ADP + proton + 1,2-didodecanoyl-sn-glycerol 3-phosphate  (cytoplasm)
   Genes: HPHPM1_RS07035 or WP_001279253.1
   MetaNetX MNXR94179

91. CDP-diacylglycerol synthetase (n-C12:0), EC 2.7.7.41
   CTP + proton + 1,2-didodecanoyl-sn-glycerol 3-phosphate → CDP-1,2-didodecanoylglycerol + Diphosphate  (cytoplasm)
   Genes: WP_000656956.1 or HPHPM1_RS08580 or HPHPM1_RS04375
   MetaNetX MNXR68647

92. CDP-Diacylglycerol pyrophostatase (n-C12:0), EC 3.6.1.26
   CDP-1,2-didodecanoylglycerol + Water → CMP + 2 proton + 1,2-didodecanoyl-sn-glycerol 3-phosphate  (cytoplasm)
   Genes: HPHPM1_RS07850
   MetaNetX MNXR68488

93. Phosphatidylglycerol synthase (n-C12:0), EC 2.7.8.5
   CDP-1,2-didodecanoylglycerol + Glycerol 3-phosphate → CMP + proton + Phosphatidylglycerophosphate (didodecanoyl, n-C12:0)  (cytoplasm)
   Genes: WP_000866197.1 or HPHPM1_RS05410
   MetaNetX MNXR69692

94. phosphatidylglycerol phosphate phosphatase (n-C14:0), EC 3.1.3.27
   Water + Phosphatidylglycerophosphate (didodecanoyl, n-C12:0) → Phosphatidylglycerol (didodecanoyl, n-C12:0) + hydrogenphosphate  (cytoplasm)
   Genes: WP_000357117.1 or HPHPM1_RS07200
   MetaNetX MNXR69680

95. Phosphatidylserine syntase (n-C12:0), EC 2.7.8.8
   CDP-1,2-didodecanoylglycerol + L-serine → CMP + proton + phosphatidylserine (didodecanoyl, n-C12:0)  (cytoplasm)
   Genes: WP_001122196.1 or HPHPM1_RS05140
   MetaNetX MNXR69812

96. Phosphatidylserine decarboxylase (n-C12:0), EC 4.1.1.65
   proton + phosphatidylserine (didodecanoyl, n-C12:0) → Carbon dioxide + phosphatidylethanolamine (didodecanoyl, n-C12:0)  (cytoplasm)
   Genes: WP_000226171.1
   MetaNetX MNXR84034

97. diacylglycerol kinase (n-C14:0), EC 2.7.1.107
   1,2-Diacyl-sn-glycerol (ditetradecanoyl, n-C14:0) + ATP → ADP + proton + 1,2-ditetradecanoyl-sn-glycerol 3-phosphate  (cytoplasm)
   Genes: HPHPM1_RS07035 or WP_001279253.1
   MetaNetX MNXR94180

98. diacylglycerol kinase (n-C14:1), EC 2.7.1.107
   1,2-Diacyl-sn-glycerol (ditetradec-7-enoyl, n-C14:1) + ATP → ADP + proton + 1,2-ditetradec-7-enoyl-sn-glycerol 3-phosphate  (cytoplasm)
   Genes: WP_001279253.1 or HPHPM1_RS07035
   MetaNetX MNXR94181

99. CDP-diacylglycerol synthetase (n-C14:1), EC 2.7.7.41
   CTP + proton + 1,2-ditetradec-7-enoyl-sn-glycerol 3-phosphate → CDP-1,2-ditetradec-7-enoylglycerol + Diphosphate  (cytoplasm)
   Genes: HPHPM1_RS04375 or HPHPM1_RS08580 or WP_000656956.1
   MetaNetX MNXR68649

100. CDP-Diacylglycerol pyrophostatase (n-C14:1), EC 3.6.1.26
   CDP-1,2-ditetradec-7-enoylglycerol + Water → CMP + 2 proton + 1,2-ditetradec-7-enoyl-sn-glycerol 3-phosphate  (cytoplasm)
   Genes: HPHPM1_RS07850
   MetaNetX MNXR68490

101. Phosphatidylglycerol synthase (n-C14:1), EC 2.7.8.5
   CDP-1,2-ditetradec-7-enoylglycerol + Glycerol 3-phosphate → CMP + proton + Phosphatidylglycerophosphate (ditetradec-7-enoyl, n-C14:1)  (cytoplasm)
   Genes: HPHPM1_RS05410 or WP_000866197.1
   MetaNetX MNXR69694

102. phosphatidylglycerol phosphate phosphatase (n-C14:1), EC 3.1.3.27
   Water + Phosphatidylglycerophosphate (ditetradec-7-enoyl, n-C14:1) → Phosphatidylglycerol (ditetradec-7-enoyl, n-C14:1) + hydrogenphosphate  (cytoplasm)
   Genes: HPHPM1_RS07200 or WP_000357117.1
   MetaNetX MNXR94244

103. Phosphatidylserine syntase (n-C14:1), EC 2.7.8.8
   CDP-1,2-ditetradec-7-enoylglycerol + L-serine → CMP + proton + phosphatidylserine (ditetradec-7-enoyl, n-C14:1)  (cytoplasm)
   Genes: HPHPM1_RS05140 or WP_001122196.1
   MetaNetX MNXR69814

104. Phosphatidylserine decarboxylase (n-C14:1), EC 4.1.1.65
   proton + phosphatidylserine (ditetradec-7-enoyl, n-C14:1) → Carbon dioxide + phosphatidylethanolamine (ditetradec-7-enoyl, n-C14:1)  (cytoplasm)
   Genes: WP_000226171.1
   MetaNetX MNXR94266

105. diacylglycerol kinase (n-C16:0), EC 2.7.1.107
   1,2-Diacyl-sn-glycerol (dihexadecanoyl, n-C16:0) + ATP → ADP + proton + 1,2-dihexadecanoyl-sn-glycerol 3-phosphate  (cytoplasm)
   Genes: WP_001279253.1 or HPHPM1_RS07035
   MetaNetX MNXR82117

106. diacylglycerol kinase (n-C16:1), EC 2.7.1.107
   1,2-Diacyl-sn-glycerol (dihexadec-9-enoyl, n-C16:1) + ATP → ADP + proton + 1,2-dihexadec-9-enoyl-sn-glycerol 3-phosphate  (cytoplasm)
   Genes: WP_001279253.1 or HPHPM1_RS07035
   MetaNetX MNXR94182

107. CDP-diacylglycerol synthetase (n-C16:1), EC 2.7.7.41
   CTP + proton + 1,2-dihexadec-9-enoyl-sn-glycerol 3-phosphate → CDP-1,2-dihexadec-9-enoylglycerol + Diphosphate  (cytoplasm)
   Genes: WP_000656956.1 or HPHPM1_RS08580 or HPHPM1_RS04375
   MetaNetX MNXR68652

108. CDP-Diacylglycerol pyrophostatase (n-C16:1), EC 3.6.1.26
   CDP-1,2-dihexadec-9-enoylglycerol + Water → CMP + 2 proton + 1,2-dihexadec-9-enoyl-sn-glycerol 3-phosphate  (cytoplasm)
   Genes: HPHPM1_RS07850
   MetaNetX MNXR68493

109. Phosphatidylglycerol synthase (n-C16:1), EC 2.7.8.5
   CDP-1,2-dihexadec-9-enoylglycerol + Glycerol 3-phosphate → CMP + proton + Phosphatidylglycerophosphate (dihexadec-9-enoyl, n-C16:1)  (cytoplasm)
   Genes: WP_000866197.1 or HPHPM1_RS05410
   MetaNetX MNXR69697

110. phosphatidylglycerol phosphate phosphatase (n-C16:1), EC 3.1.3.27
   Water + Phosphatidylglycerophosphate (dihexadec-9-enoyl, n-C16:1) → Phosphatidylglycerol (dihexadec-9-enoyl, n-C16:1) + hydrogenphosphate  (cytoplasm)
   Genes: WP_000357117.1 or HPHPM1_RS07200
   MetaNetX MNXR69685

111. Phosphatidylserine syntase (n-C16:1), EC 2.7.8.8
   CDP-1,2-dihexadec-9-enoylglycerol + L-serine → CMP + proton + phosphatidylserine (dihexadec-9-enoyl, n-C16:1)  (cytoplasm)
   Genes: HPHPM1_RS05140 or WP_001122196.1
   MetaNetX MNXR69816

112. Phosphatidylserine decarboxylase (n-C16:1), EC 4.1.1.65
   proton + phosphatidylserine (dihexadec-9-enoyl, n-C16:1) → Carbon dioxide + phosphatidylethanolamine (dihexadec-9enoyl, n-C16:1)  (cytoplasm)
   Genes: WP_000226171.1
   MetaNetX MNXR84036

113. diacylglycerol kinase (n-C18:0), EC 2.7.1.107
   1,2-Diacyl-sn-glycerol (dioctadecanoyl, n-C18:0) + ATP → ADP + proton + 1,2-dioctadecanoyl-sn-glycerol 3-phosphate  (cytoplasm)
   Genes: WP_001279253.1 or HPHPM1_RS07035
   MetaNetX MNXR94183

114. diacylglycerol kinase (n-C18:1), EC 2.7.1.107
   1,2-Diacyl-sn-glycerol (dioctadec-11-enoyl, n-C18:1) + ATP → ADP + proton + 1,2-dioctadec-11-enoyl-sn-glycerol 3-phosphate  (cytoplasm)
   Genes: HPHPM1_RS07035 or WP_001279253.1
   MetaNetX MNXR94184

115. CDP-diacylglycerol synthetase (n-C18:1), EC 2.7.7.41
   CTP + proton + 1,2-dioctadec-11-enoyl-sn-glycerol 3-phosphate → CDP-1,2-dioctadec-11-enoylglycerol + Diphosphate  (cytoplasm)
   Genes: HPHPM1_RS08580 or WP_000656956.1 or HPHPM1_RS04375
   MetaNetX MNXR68654

116. CDP-Diacylglycerol pyrophostatase (n-C18:1), EC 3.6.1.26
   CDP-1,2-dioctadec-11-enoylglycerol + Water → CMP + 2 proton + 1,2-dioctadec-11-enoyl-sn-glycerol 3-phosphate  (cytoplasm)
   Genes: HPHPM1_RS07850
   MetaNetX MNXR68495

117. Phosphatidylglycerol synthase (n-C18:1), EC 2.7.8.5
   CDP-1,2-dioctadec-11-enoylglycerol + Glycerol 3-phosphate → CMP + proton + Phosphatidylglycerophosphate (dioctadec-11-enoyl, n-C18:1)  (cytoplasm)
   Genes: WP_000866197.1 or HPHPM1_RS05410
   MetaNetX MNXR69699

118. phosphatidylglycerol phosphate phosphatase (n-C18:1), EC 3.1.3.27
   Water + Phosphatidylglycerophosphate (dioctadec-11-enoyl, n-C18:1) → Phosphatidylglycerol (dioctadec-11-enoyl, n-C18:1) + hydrogenphosphate  (cytoplasm)
   Genes: HPHPM1_RS07200 or WP_000357117.1
   MetaNetX MNXR69687

119. Phosphatidylserine syntase (n-C18:1), EC 2.7.8.8
   CDP-1,2-dioctadec-11-enoylglycerol + L-serine → CMP + proton + phosphatidylserine (dioctadec-11-enoyl, n-C18:1)  (cytoplasm)
   Genes: WP_001122196.1 or HPHPM1_RS05140
   MetaNetX MNXR69818

120. Phosphatidylserine decarboxylase (n-C18:1), EC 4.1.1.65
   proton + phosphatidylserine (dioctadec-11-enoyl, n-C18:1) → Carbon dioxide + phosphatidylethanolamine (dioctadec-11-enoyl, n-C18:1)  (cytoplasm)
   Genes: WP_000226171.1
   MetaNetX MNXR69807

121. Ethanolamine-Phosphate Cytidylyltransferase, EC 2.7.7.14
   (2-Aminoethyl)phosphonate + CTP + proton → CMP-2-aminoethylphosphonate + Diphosphate  (cytoplasm)
   Genes: HPHPM1_RS09770

122. glycerol-3-phosphate acyltransferase (C12:0), EC 2.3.1.15
   Dodecanoyl-ACP (n-C12:0ACP) + Glycerol 3-phosphate → 1-acyl-sn-glycerol 3-phosphate(2-) + acyl carrier protein  (cytoplasm)
   Genes: WP_001879001.1 or (HPHPM1_RS02790 and HPHPM1_RS04305)
   MetaNetX MNXR55513

123. 1-tetradecanoyl-sn-glycerol 3-phosphate O-acyltransferase (n-C12:0), EC 2.3.1.51
   1-acyl-sn-glycerol 3-phosphate(2-) + Dodecanoyl-ACP (n-C12:0ACP) → acyl carrier protein + 1,2-didodecanoyl-sn-glycerol 3-phosphate  (cytoplasm)
   Genes: WP_000841635.1 or HPHPM1_RS09825
   MetaNetX MNXR68311

124. glycerol-3-phosphate acyltransferase (C14:0), EC 2.3.1.15
   Glycerol 3-phosphate + Myristoyl-ACP (n-C14:0ACP) → 1-tetradecanoyl-sn-glycerol 3-phosphate + acyl carrier protein  (cytoplasm)
   Genes: WP_001879001.1 or (HPHPM1_RS04305 and HPHPM1_RS02790)
   MetaNetX MNXR69065

125. 1-tetradecanoyl-sn-glycerol 3-phosphate O-acyltransferase (n-C14:0), EC 2.3.1.51
   1-tetradecanoyl-sn-glycerol 3-phosphate + Myristoyl-ACP (n-C14:0ACP) → acyl carrier protein + 1,2-ditetradecanoyl-sn-glycerol 3-phosphate  (cytoplasm)
   Genes: WP_000841635.1 or HPHPM1_RS09825
   MetaNetX MNXR81582

126. glycerol-3-phosphate acyltransferase (C14:1), EC 2.3.1.15
   Glycerol 3-phosphate + cis-tetradec-7-enoyl-[acyl-carrier protein] (n-C14:1) → 1-tetradec-7-enoyl-sn-glycerol 3-phosphate + acyl carrier protein  (cytoplasm)
   Genes: WP_001879001.1 or (HPHPM1_RS04305 and HPHPM1_RS02790)
   MetaNetX MNXR69066

127. 1-tetradec-7-enoyl-sn-glycerol 3-phosphate O-acyltransferase (n-C14:1), EC 2.3.1.51
   1-tetradec-7-enoyl-sn-glycerol 3-phosphate + cis-tetradec-7-enoyl-[acyl-carrier protein] (n-C14:1) → acyl carrier protein + 1,2-ditetradec-7-enoyl-sn-glycerol 3-phosphate  (cytoplasm)
   Genes: WP_000841635.1 or HPHPM1_RS09825
   MetaNetX MNXR68313

128. glycerol-3-phosphate acyltransferase (C16:0), EC 2.3.1.15
   Glycerol 3-phosphate + Palmitoyl-ACP (n-C16:0ACP) → 1-hexadecanoyl-sn-glycerol 3-phosphate + acyl carrier protein  (cytoplasm)
   Genes: WP_001879001.1 or (HPHPM1_RS02790 and HPHPM1_RS04305)
   MetaNetX MNXR69067

129. 1-hexadecanoyl-sn-glycerol 3-phosphate O-acyltransferase (n-C16:0), EC 2.3.1.51
   1-hexadecanoyl-sn-glycerol 3-phosphate + Palmitoyl-ACP (n-C16:0ACP) → acyl carrier protein + 1,2-dihexadecanoyl-sn-glycerol 3-phosphate  (cytoplasm)
   Genes: HPHPM1_RS09825 or WP_000841635.1
   MetaNetX MNXR81583

130. glycerol-3-phosphate acyltransferase (C16:1), EC 2.3.1.15
   Glycerol 3-phosphate + cis-hexadec-9-enoyl-[acyl-carrier protein] (n-C16:1) → 1-hexadec-9-enoyl-sn-glycerol 3-phosphate + acyl carrier protein  (cytoplasm)
   Genes: WP_001879001.1 or (HPHPM1_RS04305 and HPHPM1_RS02790)
   MetaNetX MNXR82925

131. 1-hexadec-7-enoyl-sn-glycerol 3-phosphate O-acyltransferase (n-C16:1), EC 2.3.1.51
   1-hexadec-9-enoyl-sn-glycerol 3-phosphate + cis-hexadec-9-enoyl-[acyl-carrier protein] (n-C16:1) → acyl carrier protein + 1,2-dihexadec-9-enoyl-sn-glycerol 3-phosphate  (cytoplasm)
   Genes: WP_000841635.1 or HPHPM1_RS09825
   MetaNetX MNXR81585

132. glycerol-3-phosphate acyltransferase (C18:0), EC 2.3.1.15
   Glycerol 3-phosphate + Octadecanoyl-ACP (n-C18:0ACP) → 1-octadecanoyl-sn-glycerol 3-phosphate + acyl carrier protein  (cytoplasm)
   Genes: WP_001879001.1 or (HPHPM1_RS02790 and HPHPM1_RS04305)
   MetaNetX MNXR82926

133. 1-octadecanoyl-sn-glycerol 3-phosphate O-acyltransferase (n-C18:0), EC 2.3.1.51
   1-octadecanoyl-sn-glycerol 3-phosphate + Octadecanoyl-ACP (n-C18:0ACP) → acyl carrier protein + 1,2-dioctadecanoyl-sn-glycerol 3-phosphate  (cytoplasm)
   Genes: WP_000841635.1 or HPHPM1_RS09825
   MetaNetX MNXR81586

134. glycerol-3-phosphate acyltransferase (C18:1), EC 2.3.1.15
   Glycerol 3-phosphate + cis-octadec-11-enoyl-[acyl-carrier protein] (n-C18:1) → 1-octadec-11-enoyl-sn-glycerol 3-phosphate + acyl carrier protein  (cytoplasm)
   Genes: WP_001879001.1 or (HPHPM1_RS04305 and HPHPM1_RS02790)
   MetaNetX MNXR82928

135. 1-octadec-7-enoyl-sn-glycerol 3-phosphate O-acyltransferase (n-C18:1), EC 2.3.1.51
   1-octadec-11-enoyl-sn-glycerol 3-phosphate + cis-octadec-11-enoyl-[acyl-carrier protein] (n-C18:1) → acyl carrier protein + 1,2-dioctadec-11-enoyl-sn-glycerol 3-phosphate  (cytoplasm)
   Genes: WP_000841635.1 or HPHPM1_RS09825
   MetaNetX MNXR81588

136. Glycerol-3-Phosphate Dehydrogenase (NAD), EC 1.1.1.94
   Glycerol 3-phosphate + Nicotinamide adenine dinucleotide ⇌ Dihydroxyacetone phosphate + proton + Nicotinamide adenine dinucleotide - reduced  (cytoplasm)
   Genes: HPHPM1_RS08310 or HPHPM1_RS08310
   MetaNetX MNXR2438

137. glycerol-3-phosphate dehydrogenase (NADP), EC 1.1.1.94
   Glycerol 3-phosphate + Nicotinamide adenine dinucleotide phosphate → Dihydroxyacetone phosphate + proton + Nicotinamide adenine dinucleotide phosphate - reduced  (cytoplasm)
   Genes: HPHPM1_RS08310 or HPHPM1_RS08310
   Rhea 11099; KEGG R00844; MetaNetX MNXR99877

138. Phosphatidylcholine:Sterol O-Acyltransferase, EC 2.3.1.43
   cholesterol + Phosphatidylcholine → lysophosphatidylcholine + cholesterol ester  (cytoplasm)
   Genes: WP_000491922.1 or HPHPM1_RS06120
   Rhea 21207; KEGG R02114

139. Lysolecithin 2,3-acylmutase
   2-Acyl-Sn-Glycero-3-Phosphocholine ⇌ lysophosphatidylcholine  (cytoplasm)
   Genes: HPHPM1_RS09470 or WP_000688438.1 or HPHPM1_RS03715

140. anteisoheptadecanoyl-Diacylglycerol kinase, EC 2.7.1.107
   1,2-Dianteisoheptadecanoyl-sn-glycerol + ATP → ADP + proton + 1,2-dianteisoheptadecanoyl-sn-glycerol 3-phosphate (14-methyl-hexadecanoyl, anteiso-C17)  (cytoplasm)
   Genes: HPHPM1_RS07035 or WP_001279253.1
   MetaNetX MNXR28711

141. anteisopentadecanoyl-Diacylglycerol kinase, EC 2.7.1.107
   1,2-Dianteisopentadecanoyl-sn-glycerol + ATP → ADP + proton + 1,2-dianteisopentadecanoyl-sn-glycerol 3-phosphate (12-methyl-tetradecanoyl, anteiso-C15)  (cytoplasm)
   Genes: HPHPM1_RS07035 or WP_001279253.1
   MetaNetX MNXR28714

142. isoheptadecanoyl-Diacylglycerol kinase, EC 2.7.1.107
   1,2-Diisoheptadecanoyl-sn-glycerol + ATP → ADP + proton + 1,2-diisoheptadecanoyl-sn-glycerol 3-phosphate (15-methyl-hexadecanoyl, iso-C17)  (cytoplasm)
   Genes: HPHPM1_RS07035 or WP_001279253.1
   MetaNetX MNXR28710

143. isohexadecanoyl-Diacylglycerol kinase, EC 2.7.1.107
   1,2-Diisohexadecanoyl-sn-glycerol + ATP → ADP + proton + 1,2-diisohexadecanoyl-sn-glycerol 3-phosphate (14-methyl-pentadecanoyl, iso-C16)  (cytoplasm)
   Genes: WP_001279253.1 or HPHPM1_RS07035
   MetaNetX MNXR28715

144. isopentadecanoyl-Diacylglycerol kinase, EC 2.7.1.107
   1,2-Diisopentadecanoyl-sn-glycerol + ATP → ADP + proton + 1,2-diisopentadecanoyl-sn-glycerol 3-phosphate (13-methyl-tetradecanoyl, iso-C15)  (cytoplasm)
   Genes: HPHPM1_RS07035 or WP_001279253.1
   MetaNetX MNXR28713

145. isotetradecanoyl-Diacylglycerol kinase, EC 2.7.1.107
   1,2-Diisotetradecanoyl-sn-glycerol + ATP → ADP + proton + 1,2-diisotetradecanoyl-sn-glycerol 3-phosphate (12-methyl-tridecanoyl, iso-C14)  (cytoplasm)
   Genes: WP_001279253.1 or HPHPM1_RS07035
   MetaNetX MNXR28712

146. CTP:N-methylethanolamine-phosphate cytidylyltransferase
   N-methylethanolaminium phosphate(1-) + CTP + proton ⇌ CDP-N-methylethanolamine + Diphosphate  (cytoplasm)
   Genes: HPHPM1_RS05395

147. Phosphoethanolamine Cytidyltransferase, EC 2.7.7.14
   CTP + O-phosphonatoethanaminium(1-) + proton → CDP-ethanolamine(1-) + Diphosphate  (cytoplasm)
   Genes: HPHPM1_RS09770
   Rhea 24595; KEGG R02038; MetaNetX MNXR102498

148. Alkyl Acylglycerol Phosphoethanolamine Transferase
   1-alkyl 2-acylglycerol + CDP-ethanolamine(1-) + proton → 1-alkyl 2-acylglycerol 3-phosphoethanolamine + CMP + Water  (cytoplasm)
   Genes: WP_000967159.1 or HPHPM1_RS05615

Subsystem: Glycerophospholipid metabolism